One subsystem of SRR9274983.asm1 (Gibbons-Lab/2021_microbiome_course_data), a genome-scale metabolic model of an organism or community that the file does not name: 7 reactions and 12 genes.
The model file names no subsystems; reactions are grouped by the subsystem or pathway that their identifiers have in BiGG, VMH, KEGG or MetaCyc, so a group may be only a fragment of its pathway.

1. UDP N acetylglucosamine diphosphorylase, EC 2.7.7.23
   N-Acetyl-D-glucosamine 1-phosphate + H+ + UTP ⇌ Diphosphate + UDP-N-acetyl-D-galactosamine  (cytosol)
   Genes: k141_172_72
   MetaNetX MNXR105047

2. Glutamine synthetase, EC 6.3.1.2
   ATP + L-Glutamate + Ammonium → ADP + L-Glutamine + H+ + Phosphate  (cytosol)
   Genes: k141_4_30 or k141_54_11
   Rhea 16169, 16170; KEGG R00253; MetaNetX MNXR100024

3. Glutaminase, EC 1.4.1.13, 1.4.7.1, 3.5.1.2, 3.5.1.38, 4.3.3.6, 6.3.4.2, 6.3.5.2, 6.3.5.4, 6.3.5.5
   L-Glutamine + H2O → L-Glutamate + Ammonium  (cytosol)
   Genes: k141_172_87 or k141_46_14 or k141_53_26 or k141_53_27 or k141_55_6
   Rhea 15889, 15890; KEGG R00256; MetaNetX MNXR100030

4. Glutamate dehydrogenase  NAD, EC 1.4.1.2, 1.4.1.3, 1.4.1.4
   L-Glutamate + H2O + NAD+ ⇌ 2-Oxoglutarate + H+ + NADH + Ammonium  (cytosol)
   Genes: k141_112_49
   Rhea 15133, 15134; KEGG R00243; MetaNetX MNXR100085

5. Glutamate dehydrogenase (NADP), EC 1.4.1.13, 1.4.1.3, 1.4.1.4
   L-Glutamate + H2O + NADP+ ⇌ 2-Oxoglutarate + H+ + NADPH + Ammonium  (cytosol)
   Genes: k141_112_49 or (k141_55_7 and k141_64_66)
   Rhea 11612, 11613; KEGG R00248; MetaNetX MNXR100086

6. Glutamate synthase  NADH2, EC 1.4.1.14
   2-Oxoglutarate + L-Glutamine + H+ + NADH → 2 L-Glutamate + NAD+  (cytosol)
   Genes: k141_116_5 or k141_55_6 or k141_55_7 or (k141_55_6 and k141_55_7)
   Rhea 13753, 13754; KEGG R00093; MetaNetX MNXR100289

7. Glutamate synthase (NADPH), EC 1.4.1.13
   2-Oxoglutarate + L-Glutamine + H+ + NADPH → 2 L-Glutamate + NADP+  (cytosol)
   Genes: k141_116_5 or k141_55_6 or k141_55_7 or (k141_55_6 and k141_55_7) or (k141_55_7 and k141_64_66)
   Rhea 15501, 15502; KEGG R00114; MetaNetX MNXR100291

Genes: k141_4_30, k141_54_11, k141_112_49, k141_55_7, k141_64_66, k141_172_87, k141_46_14, k141_53_26, k141_53_27, k141_55_6, k141_116_5, k141_172_72

Subsystem: Glutamate metabolism